# Cardiolipin Biosynthesis CL(16:0/14:0/18:1(9Z)/18:0) (SMP0205719)

Organism: Homo sapiens
Category: Metabolite Pathway / Metabolic

## Summary
Cardiolipin (CL) is an important component of the inner mitochondrial membrane where it constitutes about 20% of the total lipid composition. It is essential for the optimal function of numerous enzymes that are involved in mitochondrial energy metabolism (Wikipedia). Cardiolipin biosynthesis occurs mainly in the mitochondria, but there also exists an alternative synthesis route for CDP-diacylglycerol that takes place in the endoplasmic reticulum. This second route may supplement this pathway. All membrane-localized enzymes are coloured dark green in the image. First, dihydroxyacetone phosphate (or glycerone phosphate) from glycolysis is used by the cytosolic enzyme glycerol-3-phosphate dehydrogenase [NAD(+)] to synthesize sn-glycerol 3-phosphate. Second, the mitochondrial outer membrane enzyme glycerol-3-phosphate acyltransferase esterifies an acyl-group to the sn-1 position of sn-glycerol 3-phosphate to form 1-acyl-sn-glycerol 3-phosphate (lysophosphatidic acid or LPA). Third, the enzyme 1-acyl-sn-glycerol-3-phosphate acyltransferase converts LPA into phosphatidic acid (PA or 1,2-diacyl-sn-glycerol 3-phosphate) by esterifying an acyl-group to the sn-2 position of the glycerol backbone. PA is then transferred to the inner mitochondrial membrane to continue cardiolipin synthesis. Fourth, magnesium-dependent phosphatidate cytidylyltransferase catalyzes the conversion of PA into CDP-diacylglycerol. Fifth, CDP-diacylglycerol--glycerol-3-phosphate 3-phosphatidyltransferase synthesizes phosphatidylglycerophosphate (PGP). Sixth, phosphatidylglycerophosphatase and protein-tyrosine phosphatase dephosphorylates PGP to form phosphatidylglycerol (PG). Last, cardiolipin synthase catalyzes the synthesis of cardiolipin by transferring a phosphatidyl group from a second CDP-diacylglycerol to PG. It requires a divalent metal cation cofactor.

## Proteins
Glycerol-3-phosphate dehydrogenase [NAD(+)], cytoplasmic (GPD1, P21695); 1-Acyl-sn-glycerol-3-phosphate acyltransferase epsilon (AGPAT5, Q9NUQ2); Phosphatidate cytidylyltransferase 2 (CDS2, O95674); CDP-diacylglycerol--glycerol-3-phosphate 3-phosphatidyltransferase, mitochondrial (PGS1, Q32NB8); Phosphatidylglycerophosphatase and protein-tyrosine phosphatase 1 (PTPMT1, Q8WUK0); Cardiolipin synthase (CRLS1, Q9UJA2); Glycerol-3-phosphate acyltransferase

## Genes in the diagram
GPAM

## Metabolites
CDP-DG(16:0/14:0); CDP-DG(18:1(9Z)/18:0); Coenzyme A; Cytidine monophosphate; Cytidine triphosphate; Dihydroxyacetone phosphate; Glycerol 3-phosphate; Hydrogen Ion; LysoPA(16:0/0:0); NAD; NADH; PA(16:0/14:0); PG(16:0/16:0); PGP(16:0/14:0); Phosphate; Pyrophosphate; Tetradecanoyl-CoA ; Water

## Reactions among these elements
1. Dihydroxyacetone phosphate + NADH => Glycerol 3-phosphate + NAD; enzyme: Glycerol-3-phosphate dehydrogenase [NAD(+)], cytoplasmic (GPD1)

## References
PMID 16678169, PMID 21173190, PMID 22409430, PMID 16460752, PMID 24549054, PMID 7772607, PMID 14702039, PMID 17974005